Path2Models BMID000000142653: Streptomycin biosynthesis
Organism: Mycobacterium tuberculosis H37Rv
8 reactions and 10 genes.
The model assigns no subsystems; reactions are grouped by the KEGG pathway of their KEGG reaction, so a group may be only a fragment of its pathway. Arrows are two-way because the pipeline did not curate directions.

1. ATP:D-glucose 6-phosphotransferase (MNXR2720_i), EC 2.7.1.1, 2.7.1.2
   H(+) + beta-D-glucose 6-phosphate(2-) + ADP <=> ATP + D-glucopyranose  (intracellular)
   Genes: RVBD_0650

2. 1D-myo-inositol-3-phosphate lyase (isomerizing) (MNXR60386_i), EC 5.5.1.4
   beta-D-glucose 6-phosphate(2-) <=> 1D-myo-inositol 3-phosphate(2-)  (intracellular)
   Genes: RVBD_0046c

3. 1D-myo-Inositol 3-phosphate phosphohydrolase (MNXR3546_i), EC 3.1.3.25
   H2O + 1D-myo-inositol 3-phosphate(2-) <=> myo-inositol + phosphate  (intracellular)
   Genes: RVBD_1604 or RVBD_2701c

4. dTDP-6-deoxy-L-talose:NADP+ 4-oxidoreductase (MNXR19172_i), EC 1.1.1.133, 1.1.1.134
   H(+) + dTDP-4-dehydro-6-deoxy-L-mannose(2-) + NADPH <=> NADP(+) + dTDP-6-deoxy-beta-L-mannose  (intracellular)
   Genes: RVBD_3266c

5. dTDP-4-dehydro-6-deoxy-D-glucose 3,5-epimerase (MNXR20325_i), EC 5.1.3.13
   dTDP-4-dehydro-6-deoxy-L-mannose(2-) <=> dTDP-4-dehydro-6-deoxy-alpha-D-glucose  (intracellular)
   Genes: RVBD_3465

6. dTDPglucose 4,6-hydro-lyase (MNXR5009_i), EC 4.2.1.46
   H2O + dTDP-4-dehydro-6-deoxy-alpha-D-glucose <=> dTDP-alpha-D-glucose  (intracellular)
   Genes: RVBD_3464 or RVBD_3784

7. dTTP:alpha-D-glucose-1-phosphate thymidylyltransferase (MNXR31449_i), EC 2.7.7.24, 2.7.7.33
   H(+) + diphosphate(3-) + dTDP-alpha-D-glucose <=> H(+) + dTTP(3-) + alpha-D-glucose 1-phosphate(2-)  (intracellular)
   Genes: RVBD_0334

8. alpha-D-Glucose 1-phosphate 1,6-phosphomutase (MNXR53829_i), EC 5.4.2.2, 5.4.2.5
   beta-D-glucose 6-phosphate(2-) <=> alpha-D-glucose 1-phosphate(2-)  (intracellular)
   Genes: RVBD_3068c

Genes: RVBD_0650, RVBD_1604, RVBD_2701c, RVBD_0046c, RVBD_3266c, RVBD_3465, RVBD_3464, RVBD_3784, RVBD_0334, RVBD_3068c